One subsystem of Acinetobacter_sp._ADP1_SEED_model (yw595/SEED), a genome-scale metabolic model of Acinetobacter baylyi ADP1: 4 reactions and 4 genes.

reaction | equation | compartment | EC | gene rule | PMID
D-galactarate hydro-lyase | D-Mucic acid => H2O + 5-Dehydro-4-deoxy-D-glucarate | cytosol | 4.2.1.42 | peg.167 | -
5-Dehydro-4-deoxy-D-glucarate hydro-lyase (decarboxylating) | H+ + 5-Dehydro-4-deoxy-D-glucarate => H2O + CO2 + 2,5-Dioxopentanoate | cytosol | 4.2.1.41 | peg.102 | -
D-Glucarate hydro-lyase | D-Glucarate => H2O + 5-Dehydro-4-deoxy-D-glucarate | cytosol | 4.2.1.40 | peg.101 | -
(R)-Glycerate:NAD+ oxidoreductase | NAD + Glycerate <=> NADH + H+ + Tartronate semialdehyde | cytosol | 1.1.1.60 | peg.2788 | -

Subsystem: D-galactarate, D-glucarate and D-glycerate catabolism